One subsystem of AGORA2 Enterococcus faecium E1321, a genome-scale metabolic model of Enterococcus faecium E1321, version 2.01: 9 reactions and 10 genes.

- apoprotein + Coenzyme A => acyl carrier protein + proton + adenosine 3,5-bismonophosphate(4-) in the cytosol. acyl-carrier protein synthase (EC 2.7.8.7), encoded by OM1_RS13085.
- 2-Dehydropantoate + proton + Nicotinamide adenine dinucleotide phosphate - reduced => Nicotinamide adenine dinucleotide phosphate + (R)-Pantoate in the cytosol. 2-dehydropantoate 2-reductase (EC 1.1.1.169), encoded by 1138930.3.1085.peg or 1138930.3.1256.peg.
- ATP + (R)-Pantothenate => D-4-Phosphopantothenate + ADP + proton in the cytosol. Pantothenate Kinase (EC 2.7.1.33), encoded by 1138930.3.1472_7.peg.
- D-4-Phosphopantothenate + ATP + L-cysteine => N-((R)-4-Phosphopantothenoyl)-L-cysteine + AMP + proton + Diphosphate in the cytosol. Phosphopantothenate-Cysteine Ligase (EC 6.3.2.-, 6.3.2.5), encoded by OM1_RS11700 or OM1_RS11705.
- N-((R)-4-Phosphopantothenoyl)-L-cysteine + proton => Carbon dioxide + Pantetheine 4-phosphate in the cytosol. Phosphopantothenoylcysteine Decarboxylase (EC 4.1.1.36), encoded by 1138930.3.1043.peg.
- ATP + proton + Pantetheine 4-phosphate => Dephospho-CoA + Diphosphate in the cytosol. Phosphopantetheine Adenylyltransferase (Ec 2.7.7.3), encoded by 1138930.3.229_15.peg.
- ATP + Dephospho-CoA => ADP + Coenzyme A + proton in the cytosol. Dephospho Coenzyme A Kinase (EC 2.7.1.24), encoded by 1138930.3.545_12.peg.
- ATP + pantetheine <=> ADP + proton + Pantetheine 4-phosphate in the cytosol. ATP:Pantothenate 4-Phosphotransferase (EC 2.7.1.33), encoded by 1138930.3.1472_7.peg.
- D-4-Phosphopantothenate + CTP + L-cysteine => N-((R)-4-Phosphopantothenoyl)-L-cysteine + CMP + proton + Diphosphate in the cytosol. (R)-4-Phosphopantothenate:L-Cysteine Ligase Ec:6.3.2.5, encoded by 1138930.3.1042.peg.

Genes: OM1_RS13085, 1138930.3.545_12.peg, 1138930.3.1085.peg, 1138930.3.1256.peg, 1138930.3.1472_7.peg, 1138930.3.1043.peg, OM1_RS11700, OM1_RS11705, 1138930.3.229_15.peg, 1138930.3.1042.peg

Subsystem: CoA synthesis